Metabolic pathways - Paenibacillus sp. URB8-2 (part 2 of 6)
KEGG pathway paub01100
Organism: Paenibacillus sp. URB8-2 (Prokaryotes > Bacteria > Bacilli > Paenibacillus)
Projected from a reference pathway through KEGG orthologs, so not all of it need apply to this organism.
Only part of this genome's gene assignments is listed here.

PreQ1 biosynthesis, GTP => 7-Aminomethyl-7-deazaguanine (module M00988, complete in this genome)
2. Formamidopyrimidine nucleoside triphosphate <=> 2,5-Diaminopyrimidine nucleoside triphosphate. Reaction R05046 (folE), as in step 2 of module M00126.
3. 2,5-Diaminopyrimidine nucleoside triphosphate <=> 2,5-Diamino-6-(5'-triphosphoryl-3',4'-trihydroxy-2'-oxopentyl)-amino-4-oxopyrimidine. Reaction R05048 (folE), as in step 3 of module M00126.
4. 2,5-Diamino-6-(5'-triphosphoryl-3',4'-trihydroxy-2'-oxopentyl)-amino-4-oxopyrimidine <=> 7,8-Dihydroneopterin 3'-triphosphate. Reaction R04639 (folE), as in step 4 of module M00126.
5. 7,8-Dihydroneopterin 3'-triphosphate <=> 6-Carboxy-5,6,7,8-tetrahydropterin. 7,8-Dihydroneopterin 3'-triphosphate + H2O <=> 6-Carboxy-5,6,7,8-tetrahydropterin + Acetaldehyde + Triphosphate (R09959, EC 4.1.2.50). Catalysed by 6-pyruvoyltetrahydropterin/6-carboxytetrahydropterin synthase: PUR_28300.
6. 6-Carboxy-5,6,7,8-tetrahydropterin <=> 7-Carboxy-7-carbaguanine. 6-Carboxy-5,6,7,8-tetrahydropterin <=> 7-Carboxy-7-carbaguanine + Ammonia (R10002, EC 4.3.99.3). Catalysed by 7-carboxy-7-deazaguanine synthase: queE (PUR_28290).
7. 7-Carboxy-7-carbaguanine <=> 7-Cyano-7-carbaguanine. 2 ATP + Ammonia + 7-Carboxy-7-carbaguanine <=> 2 AMP + 2 Diphosphate + 7-Cyano-7-carbaguanine (R09978, EC 6.3.4.20). Catalysed by 7-cyano-7-deazaguanine synthase: queC (PUR_28310).
8. 7-Cyano-7-carbaguanine <=> 7-Aminomethyl-7-carbaguanine. 7-Aminomethyl-7-carbaguanine + 2 NADP+ <=> 7-Cyano-7-carbaguanine + 2 NADPH + 2 H+ (R07605, EC 1.7.1.13). Catalysed by 7-cyano-7-deazaguanine reductase: queF (PUR_28320).

Lysine biosynthesis, DAP aminotransferase pathway, aspartate => lysine (module M00527, complete in this genome)
1. L-Aspartate <=> 4-Phospho-L-aspartate. ATP + L-Aspartate <=> ADP + 4-Phospho-L-aspartate (R00480, EC 2.7.2.4). Catalysed by aspartate kinase: dapG (PUR_30520), PUR_35280.
2. 4-Phospho-L-aspartate <=> L-Aspartate 4-semialdehyde. L-Aspartate 4-semialdehyde + Orthophosphate + NADP+ <=> 4-Phospho-L-aspartate + NADPH + H+ (R02291, EC 1.2.1.11). Catalysed by aspartate-semialdehyde dehydrogenase: asd (PUR_34190).
3. L-Aspartate 4-semialdehyde <=> (2S,4S)-4-Hydroxy-2,3,4,5-tetrahydrodipicolinate. L-Aspartate 4-semialdehyde + Pyruvate <=> (2S,4S)-4-Hydroxy-2,3,4,5-tetrahydrodipicolinate + H2O (R10147, EC 4.3.3.7). Catalysed by 4-hydroxy-tetrahydrodipicolinate synthase: dapA_1 (PUR_30510), dapA1 (PUR_45270).
4. (2S,4S)-4-Hydroxy-2,3,4,5-tetrahydrodipicolinate <=> 2,3,4,5-Tetrahydrodipicolinate. 2,3,4,5-Tetrahydrodipicolinate + NAD+ + H2O <=> (2S,4S)-4-Hydroxy-2,3,4,5-tetrahydrodipicolinate + NADH + H+ (R04198, EC 1.17.1.8). Catalysed by 4-hydroxy-tetrahydrodipicolinate reductase: dapB_2 (PUR_33170). Alternatively: 2,3,4,5-Tetrahydrodipicolinate + NADP+ + H2O <=> (2S,4S)-4-Hydroxy-2,3,4,5-tetrahydrodipicolinate + NADPH + H+ (R04199, EC 1.17.1.8). Catalysed by 4-hydroxy-tetrahydrodipicolinate reductase: dapB_2.
5. 2,3,4,5-Tetrahydrodipicolinate <=> LL-2,6-Diaminoheptanedioate. Reaction R07613.
6. LL-2,6-Diaminoheptanedioate <=> meso-2,6-Diaminoheptanedioate (R02735, EC 5.1.1.7). Catalysed by diaminopimelate epimerase: PUR_23920.
7. meso-2,6-Diaminoheptanedioate <=> L-Lysine. meso-2,6-Diaminoheptanedioate <=> L-Lysine + CO2 (R00451, EC 4.1.1.20). Catalysed by diaminopimelate decarboxylase: lysA (PUR_34070).

Shikimate pathway, phosphoenolpyruvate + erythrose-4P => chorismate (module M00022, complete in this genome)
1. Phosphoenolpyruvate + D-Erythrose 4-phosphate <=> 2-Dehydro-3-deoxy-D-arabino-heptonate 7-phosphate. Phosphoenolpyruvate + D-Erythrose 4-phosphate + H2O <=> 2-Dehydro-3-deoxy-D-arabino-heptonate 7-phosphate + Orthophosphate (R01826, EC 2.5.1.54). Catalysed by 3-deoxy-7-phosphoheptulonate synthase: aroF2 (PUR_18160); 3-deoxy-7-phosphoheptulonate synthase / chorismate mutase: aroA_2 (PUR_44920).
2. 2-Dehydro-3-deoxy-D-arabino-heptonate 7-phosphate <=> 3-Dehydroquinate. 2-Dehydro-3-deoxy-D-arabino-heptonate 7-phosphate <=> 3-Dehydroquinate + Orthophosphate (R03083, EC 4.2.3.4). Catalysed by 3-dehydroquinate synthase: aroB (PUR_33410).
3. 3-Dehydroquinate <=> 3-Dehydroshikimate. 3-Dehydroquinate <=> 3-Dehydroshikimate + H2O (R03084, EC 4.2.1.10). Catalysed by 3-dehydroquinate dehydratase I: aroD (PUR_09320).
4. 3-Dehydroshikimate <=> Shikimate. Shikimate + NADP+ <=> 3-Dehydroshikimate + NADPH + H+ (R02413, EC 1.1.1.25). Catalysed by shikimate dehydrogenase: aroE_2 (PUR_16070).
5. Shikimate <=> Shikimate 3-phosphate. ATP + Shikimate <=> ADP + Shikimate 3-phosphate (R02412, EC 2.7.1.71). Catalysed by shikimate kinase: aroK (PUR_23510).
6. Shikimate 3-phosphate <=> 5-O-(1-Carboxyvinyl)-3-phosphoshikimate. Phosphoenolpyruvate + Shikimate 3-phosphate <=> Orthophosphate + 5-O-(1-Carboxyvinyl)-3-phosphoshikimate (R03460, EC 2.5.1.19). Catalysed by 3-phosphoshikimate 1-carboxyvinyltransferase: aroA_1 (PUR_23530).
7. 5-O-(1-Carboxyvinyl)-3-phosphoshikimate <=> Chorismate. 5-O-(1-Carboxyvinyl)-3-phosphoshikimate <=> Chorismate + Orthophosphate (R01714, EC 4.2.3.5). Catalysed by chorismate synthase: aroC (PUR_33420).

Riboflavin biosynthesis, plants and bacteria, GTP => riboflavin/FMN/FAD (module M00125, complete in this genome)
1. GTP <=> 2,5-Diamino-6-(5-phospho-D-ribosylamino)pyrimidin-4(3H)-one. GTP + 4 H2O <=> Formate + 2,5-Diamino-6-(5-phospho-D-ribosylamino)pyrimidin-4(3H)-one + 2 Orthophosphate (R00425, EC 3.5.4.25). Catalysed by GTP cyclohydrolase II: PUR_28180; 3,4-dihydroxy 2-butanone 4-phosphate synthase / GTP cyclohydrolase II: ribBA (PUR_33980).
2. 2,5-Diamino-6-(5-phospho-D-ribosylamino)pyrimidin-4(3H)-one <=> 5-Amino-6-(5'-phosphoribosylamino)uracil. 2,5-Diamino-6-(5-phospho-D-ribosylamino)pyrimidin-4(3H)-one + H2O <=> 5-Amino-6-(5'-phosphoribosylamino)uracil + Ammonia (R03459, EC 3.5.4.26). Catalysed by diaminohydroxyphosphoribosylaminopyrimidine deaminase / 5-amino-6-(5-phosphoribosylamino)uracil reductase: ribD (PUR_34000).
3. 5-Amino-6-(5'-phosphoribosylamino)uracil <=> 5-Amino-6-(5'-phospho-D-ribitylamino)uracil. 5-Amino-6-(5'-phospho-D-ribitylamino)uracil + NADP+ <=> 5-Amino-6-(5'-phosphoribosylamino)uracil + NADPH + H+ (R03458, EC 1.1.1.193). Catalysed by diaminohydroxyphosphoribosylaminopyrimidine deaminase / 5-amino-6-(5-phosphoribosylamino)uracil reductase: ribD.
4. 5-Amino-6-(5'-phospho-D-ribitylamino)uracil <=> 5-Amino-6-(1-D-ribitylamino)uracil. 5-Amino-6-(5'-phospho-D-ribitylamino)uracil + H2O <=> 5-Amino-6-(1-D-ribitylamino)uracil + Orthophosphate (R07280, EC 3.1.3.104). Catalysed by 5-amino-6-(5-phospho-D-ribitylamino)uracil phosphatase: ycsE (PUR_42500).
5. New starting compound: D-Ribulose 5-phosphate <=> L-3,4-Dihydroxybutan-2-one 4-phosphate. D-Ribulose 5-phosphate <=> L-3,4-Dihydroxybutan-2-one 4-phosphate + Formate (R07281, EC 4.1.99.12). Catalysed by 3,4-dihydroxy 2-butanone 4-phosphate synthase / GTP cyclohydrolase II: ribBA.
6. 5-Amino-6-(1-D-ribitylamino)uracil + L-3,4-Dihydroxybutan-2-one 4-phosphate <=> 6,7-Dimethyl-8-(D-ribityl)lumazine. 5-Amino-6-(1-D-ribitylamino)uracil + L-3,4-Dihydroxybutan-2-one 4-phosphate <=> 6,7-Dimethyl-8-(D-ribityl)lumazine + 2 H2O + Orthophosphate (R04457, EC 2.5.1.78). Catalysed by 6,7-dimethyl-8-ribityllumazine synthase: ribH (PUR_33970).
7. 6,7-Dimethyl-8-(D-ribityl)lumazine <=> Riboflavin. 2 6,7-Dimethyl-8-(D-ribityl)lumazine <=> Riboflavin + 5-Amino-6-(1-D-ribitylamino)uracil (R00066, EC 2.5.1.9). Catalysed by riboflavin synthase: ribB (PUR_33990).
8. Riboflavin <=> FMN. Reaction R00549.
9. FMN <=> FAD. Reaction R00161.

UDP-MurNAc biosynthesis, Fru-6P => UDP-MurNAc (module M00995, complete in this genome)
1. D-Fructose 6-phosphate <=> D-Glucosamine 6-phosphate. L-Glutamine + D-Fructose 6-phosphate <=> L-Glutamate + D-Glucosamine 6-phosphate (R00768, EC 2.6.1.16). Catalysed by glutamine---fructose-6-phosphate transaminase (isomerizing): glmS (PUR_45730).
2. D-Glucosamine 6-phosphate <=> alpha-D-Glucosamine 1-phosphate. alpha-D-Glucosamine 1-phosphate <=> D-Glucosamine 6-phosphate (R02060, EC 5.4.2.10). Catalysed by phosphoglucosamine mutase: glmM (PUR_45740).
3. alpha-D-Glucosamine 1-phosphate <=> N-Acetyl-alpha-D-glucosamine 1-phosphate. Acetyl-CoA + alpha-D-Glucosamine 1-phosphate <=> CoA + N-Acetyl-alpha-D-glucosamine 1-phosphate (R05332, EC 2.3.1.157). Catalysed by bifunctional UDP-N-acetylglucosamine pyrophosphorylase / glucosamine-1-phosphate N-acetyltransferase: glmU (PUR_00350).
4. N-Acetyl-alpha-D-glucosamine 1-phosphate <=> UDP-N-acetyl-alpha-D-glucosamine. UTP + N-Acetyl-alpha-D-glucosamine 1-phosphate <=> Diphosphate + UDP-N-acetyl-alpha-D-glucosamine (R00416, EC 2.7.7.23). Catalysed by bifunctional UDP-N-acetylglucosamine pyrophosphorylase / glucosamine-1-phosphate N-acetyltransferase: glmU.
5. UDP-N-acetyl-alpha-D-glucosamine <=> UDP-N-acetyl-3-(1-carboxyvinyl)-D-glucosamine. Phosphoenolpyruvate + UDP-N-acetyl-alpha-D-glucosamine <=> UDP-N-acetyl-3-(1-carboxyvinyl)-D-glucosamine + Orthophosphate (R00660, EC 2.5.1.7). Catalysed by UDP-N-acetylglucosamine 1-carboxyvinyltransferase: murA2 (PUR_01120), murA (PUR_36610), murAA (PUR_48030).
6. UDP-N-acetyl-3-(1-carboxyvinyl)-D-glucosamine <=> UDP-N-acetylmuramate. UDP-N-acetylmuramate + NAD+ <=> UDP-N-acetyl-3-(1-carboxyvinyl)-D-glucosamine + NADH + H+ (R03191, EC 1.3.1.98). Catalysed by UDP-N-acetylmuramate dehydrogenase: murB2 (PUR_28360). Alternatively: UDP-N-acetylmuramate + NADP+ <=> UDP-N-acetyl-3-(1-carboxyvinyl)-D-glucosamine + NADPH + H+ (R03192, EC 1.3.1.98). Catalysed by UDP-N-acetylmuramate dehydrogenase: murB2.

Pyrimidine degradation, uracil => beta-alanine, thymine => 3-aminoisobutanoate (module M00046, complete in this genome)
1. Uracil <=> 5,6-Dihydrouracil. 5,6-Dihydrouracil + NAD+ <=> Uracil + NADH + H+ (R00977, EC 1.3.1.1). Catalysed by dihydropyrimidine dehydrogenase (NAD+) subunit PreT: PUR_49140; dihydropyrimidine dehydrogenase (NAD+) subunit PreA: PUR_49130.
2. 5,6-Dihydrouracil <=> 3-Ureidopropionate. 5,6-Dihydrouracil + H2O <=> 3-Ureidopropionate (R02269, EC 3.5.2.2). Catalysed by dihydropyrimidinase: PUR_49120.
3. 3-Ureidopropionate <=> beta-Alanine. 3-Ureidopropionate + H2O <=> beta-Alanine + CO2 + Ammonia (R00905, EC 3.5.1.6). Catalysed by beta-ureidopropionase: PUR_15840; beta-ureidopropionase / N-carbamoyl-L-amino-acid hydrolase: PUR_11620.
4. New starting compound: Thymine <=> (R)-5,6-Dihydrothymine. (R)-5,6-Dihydrothymine + NAD+ <=> Thymine + NADH + H+ (R11026, EC 1.3.1.1). Catalysed by dihydropyrimidine dehydrogenase (NAD+) subunit PreT: PUR_49140; dihydropyrimidine dehydrogenase (NAD+) subunit PreA: PUR_49130.
5. (R)-5,6-Dihydrothymine <=> (R)-3-Ureidoisobutyrate. (R)-5,6-Dihydrothymine + H2O <=> (R)-3-Ureidoisobutyrate (R03055, EC 3.5.2.2). Catalysed by dihydropyrimidinase: PUR_49120.
6. (R)-3-Ureidoisobutyrate <=> (R)-3-Amino-2-methylpropanoate. (R)-3-Ureidoisobutyrate + H2O <=> (R)-3-Amino-2-methylpropanoate + CO2 + Ammonia (R04666, EC 3.5.1.6). Catalysed by beta-ureidopropionase: PUR_15840; beta-ureidopropionase / N-carbamoyl-L-amino-acid hydrolase: PUR_11620.

NAD biosynthesis, aspartate => quinolinate => NAD (module M00115, complete in this genome)
1. L-Aspartate <=> Iminoaspartate. L-Aspartate + Oxygen <=> Iminoaspartate + Hydrogen peroxide (R00481, EC 1.4.3.16). Catalysed by L-aspartate oxidase: nadB (PUR_00590).
2. Iminoaspartate <=> Quinolinate. Quinolinate + 2 H2O + Orthophosphate <=> Iminoaspartate + Glycerone phosphate (R04292, EC 2.5.1.72). Catalysed by quinolinate synthase: PUR_00580.
3. Quinolinate <=> Nicotinate D-ribonucleotide. Nicotinate D-ribonucleotide + Diphosphate + CO2 <=> Quinolinate + 5-Phospho-alpha-D-ribose 1-diphosphate (R03348, EC 2.4.2.19). Catalysed by nicotinate-nucleotide pyrophosphorylase (carboxylating): PUR_00600.
4. Nicotinate D-ribonucleotide <=> Deamino-NAD+. ATP + Nicotinate D-ribonucleotide <=> Diphosphate + Deamino-NAD+ (R03005, EC 2.7.7.18). Catalysed by nicotinate-nucleotide adenylyltransferase: nadD (PUR_16090).
5. Deamino-NAD+ <=> NAD+. ATP + Deamino-NAD+ + Ammonia <=> AMP + Diphosphate + NAD+ (R00189, EC 6.3.1.5). Catalysed by NAD+ synthase: nadE_1 (PUR_06420). Alternatively: ATP + Deamino-NAD+ + L-Glutamine + H2O <=> AMP + Diphosphate + NAD+ + L-Glutamate (R00257, EC 6.3.5.1). Catalysed by NAD+ synthase (glutamine-hydrolysing): nadE_2 (PUR_22940).

Threonine biosynthesis, aspartate => homoserine => threonine (module M00018, complete in this genome)
1. L-Aspartate <=> 4-Phospho-L-aspartate. Reaction R00480 (dapG, PUR_35280), as in step 1 of module M00527.
2. 4-Phospho-L-aspartate <=> L-Aspartate 4-semialdehyde. Reaction R02291 (asd), as in step 2 of module M00527.
3. L-Aspartate 4-semialdehyde <=> L-Homoserine. L-Homoserine + NAD+ <=> L-Aspartate 4-semialdehyde + NADH + H+ (R01773, EC 1.1.1.3). Catalysed by homoserine dehydrogenase: hom (PUR_39160). Alternatively: L-Homoserine + NADP+ <=> L-Aspartate 4-semialdehyde + NADPH + H+ (R01775, EC 1.1.1.3). Catalysed by homoserine dehydrogenase: hom.
4. L-Homoserine <=> O-Phospho-L-homoserine. ATP + L-Homoserine <=> ADP + O-Phospho-L-homoserine (R01771, EC 2.7.1.39). Catalysed by homoserine kinase: thrB (PUR_39150).
5. O-Phospho-L-homoserine <=> L-Threonine. O-Phospho-L-homoserine + H2O <=> L-Threonine + Orthophosphate (R01466, EC 4.2.3.1). Catalysed by threonine synthase: thrC (PUR_09400).

Pyrimidine deoxyribonucleotide biosynthesis, UDP => dTTP (module M00938, complete in this genome)
1. UDP <=> dUDP. dUDP + Thioredoxin disulfide + H2O <=> Thioredoxin + UDP (R02018, EC 1.17.4.1). Catalysed by ribonucleoside-diphosphate reductase beta chain: PUR_04200.
2. dUDP <=> dUTP. ATP + dUDP <=> ADP + dUTP (R02331, EC 2.7.4.6). Catalysed by nucleoside-diphosphate kinase: ndk (PUR_33450).
3. dUTP <=> dUMP. dUTP + H2O <=> dUMP + Diphosphate (R02100, EC 3.6.1.23). Catalysed by dUTP diphosphatase: dut (PUR_30550).
4. dUMP <=> dTMP. dUMP + 5,10-Methylenetetrahydrofolate <=> Dihydrofolate + dTMP (R02101, EC 2.1.1.45). Catalysed by thymidylate synthase: thyA (PUR_29300).
5. dTMP <=> dTDP. ATP + dTMP <=> ADP + dTDP (R02094, EC 2.7.4.9). Catalysed by dTMP kinase: tmk (PUR_00150).
6. dTDP <=> dTTP. ATP + dTDP <=> ADP + dTTP (R02093, EC 2.7.4.6). Catalysed by nucleoside-diphosphate kinase: ndk.

Adenine ribonucleotide degradation, AMP => Urate (module M00958, complete in this genome)
1. AMP <=> IMP. Reaction R00181.
2. IMP <=> Inosine. IMP + H2O <=> Inosine + Orthophosphate (R01126, EC 3.1.3.5). Catalysed by 2',3'-cyclic-nucleotide 2'-phosphodiesterase / 3'-nucleotidase / 5'-nucleotidase: yfkN (PUR_16480).
3. From the substrate of step 1: AMP <=> Adenosine. AMP + H2O <=> Adenosine + Orthophosphate (R00183, EC 3.1.3.5). Catalysed by 2',3'-cyclic-nucleotide 2'-phosphodiesterase / 3'-nucleotidase / 5'-nucleotidase: yfkN.
4. Adenosine <=> Inosine. Adenosine + H2O <=> Inosine + Ammonia (R01560, EC 3.5.4.4). Catalysed by purine-nucleoside/S-methyl-5'-thioadenosine phosphorylase / adenosine deaminase: PUR_36530.
5. Inosine <=> Hypoxanthine. Inosine + Orthophosphate <=> Hypoxanthine + alpha-D-Ribose 1-phosphate (R01863, EC 2.4.2.1). Catalysed by purine-nucleoside phosphorylase: deoD_1 (PUR_34470), deoD_2 (PUR_34480); purine-nucleoside/S-methyl-5'-thioadenosine phosphorylase / adenosine deaminase: PUR_36530; purine/pyrimidine-nucleoside phosphorylase: PUR_12850.
6. Hypoxanthine <=> Xanthine. Hypoxanthine + NAD+ + H2O <=> Xanthine + NADH + H+ (R01768, EC 1.17.1.4). Catalysed by xanthine dehydrogenase molybdenum-binding subunit: pucD (PUR_14130); xanthine dehydrogenase FAD-binding subunit: pucC (PUR_14120); xanthine dehydrogenase iron-sulfur-binding subunit: PUR_14140.
7. Xanthine <=> Urate. Xanthine + NAD+ + H2O <=> Urate + NADH + H+ (R02103, EC 1.17.1.4). Catalysed by xanthine dehydrogenase molybdenum-binding subunit: pucD; xanthine dehydrogenase FAD-binding subunit: pucC; xanthine dehydrogenase iron-sulfur-binding subunit: PUR_14140.

Ornithine biosynthesis, glutamate => ornithine (module M00028, complete in this genome)
1. L-Glutamate <=> N-Acetyl-L-glutamate. Acetyl-CoA + L-Glutamate <=> CoA + N-Acetyl-L-glutamate (R00259, EC 2.3.1.1). Catalysed by amino-acid N-acetyltransferase: PUR_37540; N-acetylglutamate synthase: PUR_04010.
2. N-Acetyl-L-glutamate <=> N-Acetyl-L-glutamate 5-phosphate. ATP + N-Acetyl-L-glutamate <=> ADP + N-Acetyl-L-glutamate 5-phosphate (R02649, EC 2.7.2.8). Catalysed by acetylglutamate kinase: argB (PUR_47520).
3. N-Acetyl-L-glutamate 5-phosphate <=> N-Acetyl-L-glutamate 5-semialdehyde. N-Acetyl-L-glutamate 5-semialdehyde + Orthophosphate + NADP+ <=> N-Acetyl-L-glutamate 5-phosphate + NADPH + H+ (R03443, EC 1.2.1.38). Catalysed by N-acetyl-gamma-glutamyl-phosphate reductase: argC (PUR_47540).
4. N-Acetyl-L-glutamate 5-semialdehyde <=> N-Acetylornithine. N-Acetylornithine + 2-Oxoglutarate <=> N-Acetyl-L-glutamate 5-semialdehyde + L-Glutamate (R02283, EC 2.6.1.11). Catalysed by acetylornithine/N-succinyldiaminopimelate aminotransferase: argD (PUR_47510).
5. N-Acetylornithine <=> L-Ornithine. N-Acetylornithine + H2O <=> Acetate + L-Ornithine (R00669, EC 3.5.1.16). Catalysed by acetylornithine deacetylase: argE (PUR_45290).

Guanine ribonucleotide biosynthesis, IMP => GDP,GTP (module M00050, complete in this genome)
1. IMP <=> Xanthosine 5'-phosphate. IMP + NAD+ + H2O <=> Xanthosine 5'-phosphate + NADH + H+ (R01130, EC 1.1.1.205). Catalysed by IMP dehydrogenase: guaB (PUR_00750).
2. Xanthosine 5'-phosphate <=> GMP. ATP + Xanthosine 5'-phosphate + Ammonia <=> AMP + Diphosphate + GMP (R01230, EC 6.3.5.2). Catalysed by GMP synthase (glutamine-hydrolysing): guaA (PUR_06790). Alternatively: ATP + Xanthosine 5'-phosphate + L-Glutamine + H2O <=> AMP + Diphosphate + GMP + L-Glutamate (R01231, EC 6.3.5.2). Catalysed by GMP synthase (glutamine-hydrolysing): guaA.
3. GMP <=> GDP. ATP + GMP <=> ADP + GDP (R00332, EC 2.7.4.8). Catalysed by guanylate kinase: gmk_1 (PUR_24000), gmk_2 (PUR_43060).
4. GDP <=> GTP. ATP + GDP <=> ADP + GTP (R00330, EC 2.7.4.6). Catalysed by nucleoside-diphosphate kinase: ndk.

Pyrimidine ribonucleotide biosynthesis, UMP => UDP/UTP,CDP/CTP (module M00052, complete in this genome)
1. UMP <=> UDP. ATP + UMP <=> ADP + UDP (R00158, EC 2.7.4.22). Catalysed by uridylate kinase: pyrH (PUR_30790).
2. UDP <=> UTP. ATP + UDP <=> ADP + UTP (R00156, EC 2.7.4.6). Catalysed by nucleoside-diphosphate kinase: ndk.
3. UTP <=> CTP. ATP + UTP + Ammonia <=> ADP + Orthophosphate + CTP (R00571, EC 6.3.4.2). Catalysed by CTP synthase: pyrG (PUR_01080). Alternatively: ATP + UTP + L-Glutamine + H2O <=> ADP + Orthophosphate + CTP + L-Glutamate (R00573, EC 6.3.4.2). Catalysed by CTP synthase: pyrG.
4. CTP <=> CDP. ATP + CDP <=> ADP + CTP (R00570, EC 2.7.4.6). Catalysed by nucleoside-diphosphate kinase: ndk.

Pantothenate biosynthesis, valine/L-aspartate => pantothenate (module M00119, complete in this genome)
1. L-Valine <=> 3-Methyl-2-oxobutanoic acid. Reaction R01214 (ilvE), as in step 5 of module M00019.
2. 3-Methyl-2-oxobutanoic acid <=> 2-Dehydropantoate. 5,10-Methylenetetrahydrofolate + 3-Methyl-2-oxobutanoic acid + H2O <=> Tetrahydrofolate + 2-Dehydropantoate (R01226, EC 2.1.2.11). Catalysed by 3-methyl-2-oxobutanoate hydroxymethyltransferase: panB (PUR_33100).
3. 2-Dehydropantoate <=> (R)-Pantoate. (R)-Pantoate + NADP+ <=> 2-Dehydropantoate + NADPH + H+ (R02472, EC 1.1.1.169). Catalysed by 2-dehydropantoate 2-reductase: panE (PUR_36810).
4. New starting compound: L-Aspartate <=> beta-Alanine. L-Aspartate <=> beta-Alanine + CO2 (R00489, EC 4.1.1.11). Catalysed by aspartate 1-decarboxylase: PUR_33080.
5. (R)-Pantoate + beta-Alanine <=> Pantothenate. ATP + (R)-Pantoate + beta-Alanine <=> AMP + Diphosphate + Pantothenate (R02473, EC 6.3.2.1). Catalysed by pantoate--beta-alanine ligase: panC (PUR_33090).

Galacturonate degradation, bacteria, galacturonate => pyruvate + glyceraldehyde-3P (module M00631, complete in this genome)
1. D-Galacturonate <=> D-Tagaturonate (R01983, EC 5.3.1.12). Catalysed by glucuronate isomerase: uxaC (PUR_17130).
2. D-Tagaturonate <=> D-Altronate. D-Altronate + NAD+ <=> D-Tagaturonate + NADH + H+ (R02555, EC 1.1.1.58). Catalysed by tagaturonate reductase: uxaB (PUR_17140).
3. D-Altronate <=> 2-Dehydro-3-deoxy-D-gluconate. D-Altronate <=> 2-Dehydro-3-deoxy-D-gluconate + H2O (R01540, EC 4.2.1.7). Catalysed by altronate hydrolase: PUR_17150.
4. 2-Dehydro-3-deoxy-D-gluconate <=> 2-Dehydro-3-deoxy-6-phospho-D-gluconate. ATP + 2-Dehydro-3-deoxy-D-gluconate <=> ADP + 2-Dehydro-3-deoxy-6-phospho-D-gluconate (R01541, EC 2.7.1.45). Catalysed by 2-dehydro-3-deoxygluconokinase: kdgK_1 (PUR_03050), kdgK_2 (PUR_37680), kdgK_3 (PUR_49000).
5. 2-Dehydro-3-deoxy-6-phospho-D-gluconate <=> Pyruvate + D-Glyceraldehyde 3-phosphate. 2-Dehydro-3-deoxy-6-phospho-D-gluconate <=> D-Glyceraldehyde 3-phosphate + Pyruvate (R05605, EC 4.1.2.14). Catalysed by 2-dehydro-3-deoxyphosphogluconate aldolase / (4S)-4-hydroxy-2-oxoglutarate aldolase: kdgA_1 (PUR_37670), kdgA_2 (PUR_48960), PUR_50110.

Adenine ribonucleotide biosynthesis, IMP => ADP,ATP (module M00049, complete in this genome)
1. IMP <=> N6-(1,2-Dicarboxyethyl)-AMP. GTP + IMP + L-Aspartate <=> GDP + Orthophosphate + N6-(1,2-Dicarboxyethyl)-AMP (R01135, EC 6.3.4.4). Catalysed by adenylosuccinate synthase: purA (PUR_50970).
2. N6-(1,2-Dicarboxyethyl)-AMP <=> AMP. N6-(1,2-Dicarboxyethyl)-AMP <=> Fumarate + AMP (R01083, EC 4.3.2.2). Catalysed by adenylosuccinate lyase: purB.
3. AMP <=> ADP. ATP + AMP <=> 2 ADP (R00127, EC 2.7.4.3). Catalysed by adenylate kinase: adk (PUR_46030).
4. ADP <=> ATP. ATP + NDP <=> ADP + Nucleoside triphosphate (R00331, EC 2.7.4.6). Catalysed by nucleoside-diphosphate kinase: ndk.

C1-unit interconversion, prokaryotes (module M00140, complete in this genome)
1. Tetrahydrofolate <=> 5,10-Methylenetetrahydrofolate. 5,10-Methylenetetrahydrofolate + Glycine + H2O <=> Tetrahydrofolate + L-Serine (R00945, EC 2.1.2.1). Catalysed by glycine hydroxymethyltransferase: glyA (PUR_48180).
2. 5,10-Methylenetetrahydrofolate <=> 5,10-Methenyltetrahydrofolate. 5,10-Methylenetetrahydrofolate + NADP+ <=> 5,10-Methenyltetrahydrofolate + NADPH (R01220, EC 1.5.1.5). Catalysed by methylenetetrahydrofolate dehydrogenase (NADP+) / methenyltetrahydrofolate cyclohydrolase: folD (PUR_35110).
3. 5,10-Methenyltetrahydrofolate <=> 10-Formyltetrahydrofolate. 5,10-Methenyltetrahydrofolate + H2O <=> 10-Formyltetrahydrofolate + H+ (R01655, EC 3.5.4.9). Catalysed by methylenetetrahydrofolate dehydrogenase (NADP+) / methenyltetrahydrofolate cyclohydrolase: folD.
4. 10-Formyltetrahydrofolate <=> Tetrahydrofolate. Tetrahydrofolate + Formate + ATP <=> ADP + Orthophosphate + 10-Formyltetrahydrofolate (R00943, EC 6.3.4.3). Catalysed by formate--tetrahydrofolate ligase: PUR_48560.

Formaldehyde assimilation, ribulose monophosphate pathway (module M00345, complete in this genome)
1. D-Ribulose 5-phosphate + Formaldehyde <=> D-arabino-Hex-3-ulose 6-phosphate (R05338, EC 4.1.2.43). Catalysed by 3-hexulose-6-phosphate synthase: PUR_03070, hxlA (PUR_49660).
2. D-arabino-Hex-3-ulose 6-phosphate <=> D-Fructose 6-phosphate (R05339, EC 5.3.1.27). Catalysed by 6-phospho-3-hexuloisomerase: PUR_49650.
3. D-Fructose 6-phosphate <=> D-Fructose 1,6-bisphosphate. Reaction R00756 (pfkA, PUR_20460), as in step 3 of module M00001.
4. D-Fructose 1,6-bisphosphate <=> D-Glyceraldehyde 3-phosphate. Reaction R01068 (PUR_01110), as in step 4 of module M00001.

Galactose degradation, Leloir pathway, galactose => alpha-D-glucose-1P (module M00632, complete in this genome)
1. D-Galactose <=> alpha-D-Galactose (R10619, EC 5.1.3.3). Catalysed by aldose 1-epimerase: PUR_24260, galM (PUR_42630).
2. alpha-D-Galactose <=> alpha-D-Galactose 1-phosphate. ATP + alpha-D-Galactose <=> ADP + alpha-D-Galactose 1-phosphate (R01092, EC 2.7.1.6). Catalysed by galactokinase: galK_1 (PUR_17630), galK_2 (PUR_35990).
3. alpha-D-Galactose 1-phosphate + UDP-glucose <=> UDP-alpha-D-galactose + D-Glucose 1-phosphate. UDP-glucose + alpha-D-Galactose 1-phosphate <=> D-Glucose 1-phosphate + UDP-alpha-D-galactose (R00955, EC 2.7.7.12). Catalysed by UDPglucose--hexose-1-phosphate uridylyltransferase: galT (PUR_17650).
4. UDP-alpha-D-galactose <=> UDP-glucose. UDP-glucose <=> UDP-alpha-D-galactose (R00291, EC 5.1.3.2). Catalysed by UDP-glucose 4-epimerase: PUR_08640, GalE (PUR_17640).

Heme biosynthesis, archaea, siroheme => heme (module M00847, complete in this genome)
1. Siroheme <=> 12,18-Didecarboxysiroheme. Siroheme <=> 12,18-Didecarboxysiroheme + 2 CO2 (R12000, EC 4.1.1.111). Catalysed by siroheme decarboxylase: PUR_27640.
2. 12,18-Didecarboxysiroheme <=> Fe-coproporphyrin III (R12001). Catalysed by Fe-coproporphyrin III synthase: PUR_27660.
3. Fe-coproporphyrin III <=> Heme. Fe-coproporphyrin III + 2 S-Adenosyl-L-methionine <=> Heme + 2 CO2 + 2 5'-Deoxyadenosine + 2 L-Methionine (R12002, EC 1.3.98.6). Catalysed by AdoMet-dependent heme synthase: PUR_27650. Alternatively: Reaction R11522 (ywfI), as in step 9 of module M00926.

Glycogen biosynthesis, glucose-1P => glycogen/starch (module M00854, complete in this genome)
1. D-Glucose 1-phosphate <=> UDP-glucose. UTP + D-Glucose 1-phosphate <=> Diphosphate + UDP-glucose (R00289, EC 2.7.7.9). Catalysed by UTP--glucose-1-phosphate uridylyltransferase: PUR_10200, gtaB (PUR_46960).
2. UDP-glucose <=> Amylose. Reaction R00292.
3. From the substrate of step 1: D-Glucose 1-phosphate <=> ADP-glucose. ATP + D-Glucose 1-phosphate <=> Diphosphate + ADP-glucose (R00948, EC 2.7.7.27). Catalysed by glucose-1-phosphate adenylyltransferase: glgC_1 (PUR_06280), glgD (PUR_06290), glgC_2 (PUR_29170).
4. ADP-glucose <=> Amylose. ADP-glucose + Amylose <=> ADP + Amylose (R02421, EC 2.4.1.21). Catalysed by starch synthase: glgA (PUR_29150).
5. Amylose <=> Starch (R02110, EC 2.4.1.18). Catalysed by 1,4-alpha-glucan branching enzyme: PUR_29160.

Lipoic acid biosynthesis, plants and bacteria, octanoyl-ACP => dihydrolipoyl-E2/H (module M00881, complete in this genome)
1. Octanoyl-[acp] <=> [Lipoyl-carrier protein E2]-N6-octanoyl-L-lysine. Octanoyl-[acp] + Lipoyl-carrier protein E2 <=> [Lipoyl-carrier protein E2]-N6-octanoyl-L-lysine + Acyl-carrier protein (R12427, EC 2.3.1.181). Catalysed by lipoyl(octanoyl) transferase: lipB (PUR_34630).
2. [Lipoyl-carrier protein E2]-N6-octanoyl-L-lysine <=> Enzyme N6-(dihydrolipoyl)lysine. [Lipoyl-carrier protein E2]-N6-octanoyl-L-lysine + [Fe-S] cluster scaffold protein carrying a [4Fe-4S]2+ cluster + 2 S-Adenosyl-L-methionine + 2 Reduced [2Fe-2S] ferredoxin + 8 H+ <=> Enzyme N6-(dihydrolipoyl)lysine + [Fe-S] cluster scaffold protein + 2 Hydrogen sulfide + 4 Fe2+ + 2 L-Methionine + 2 5'-Deoxyadenosine + 2 Oxidized [2Fe-2S] ferredoxin (R12423, EC 2.8.1.8). Catalysed by lipoyl synthase: lipA (PUR_42760).
3. From the substrate of step 1: Octanoyl-[acp] <=> [Glycine cleavage system H]-N6-octanoyl-L-lysine. Octanoyl-[acp] + Glycine cleavage system H <=> [Glycine cleavage system H]-N6-octanoyl-L-lysine + Acyl-carrier protein (R12428, EC 2.3.1.181). Catalysed by lipoyl(octanoyl) transferase: lipB.
4. [Glycine cleavage system H]-N6-octanoyl-L-lysine <=> Dihydrolipoylprotein. [Glycine cleavage system H]-N6-octanoyl-L-lysine + [Fe-S] cluster scaffold protein carrying a [4Fe-4S]2+ cluster + 2 S-Adenosyl-L-methionine + 2 Reduced [2Fe-2S] ferredoxin + 8 H+ <=> Dihydrolipoylprotein + [Fe-S] cluster scaffold protein + 2 Hydrogen sulfide + 4 Fe2+ + 2 L-Methionine + 2 5'-Deoxyadenosine + 2 Oxidized [2Fe-2S] ferredoxin (R12424, EC 2.8.1.8). Catalysed by lipoyl synthase: lipA.

Thiamine salvage pathway, HMP/HET => TMP (module M00899, complete in this genome)
1. 5-(2-Hydroxyethyl)-4-methylthiazole <=> 4-Methyl-5-(2-phosphooxyethyl)thiazole. ATP + 5-(2-Hydroxyethyl)-4-methylthiazole <=> ADP + 4-Methyl-5-(2-phosphooxyethyl)thiazole (R04448, EC 2.7.1.50). Catalysed by hydroxyethylthiazole kinase: thiM (PUR_24600).
2. New starting compound: 4-Amino-5-hydroxymethyl-2-methylpyrimidine <=> 4-Amino-2-methyl-5-(phosphooxymethyl)pyrimidine. ATP + 4-Amino-5-hydroxymethyl-2-methylpyrimidine <=> ADP + 4-Amino-2-methyl-5-(phosphooxymethyl)pyrimidine (R03471, EC 2.7.1.49). Catalysed by hydroxymethylpyrimidine/phosphomethylpyrimidine kinase: thiD (PUR_24590).
3. 4-Amino-2-methyl-5-(phosphooxymethyl)pyrimidine <=> 4-Amino-5-hydroxymethyl-2-methylpyrimidine diphosphate. ATP + 4-Amino-2-methyl-5-(phosphooxymethyl)pyrimidine <=> ADP + 4-Amino-5-hydroxymethyl-2-methylpyrimidine diphosphate (R04509, EC 2.7.4.7). Catalysed by hydroxymethylpyrimidine/phosphomethylpyrimidine kinase: thiD.
4. 4-Amino-5-hydroxymethyl-2-methylpyrimidine diphosphate + 4-Methyl-5-(2-phosphooxyethyl)thiazole <=> Thiamin monophosphate. 4-Amino-5-hydroxymethyl-2-methylpyrimidine diphosphate + 4-Methyl-5-(2-phosphooxyethyl)thiazole <=> Diphosphate + Thiamin monophosphate (R03223, EC 2.5.1.3). Catalysed by thiamine-phosphate pyrophosphorylase: thiE_2 (PUR_24580).

Serine biosynthesis, glycerate-3P => serine (module M00020, complete in this genome)
1. 3-Phospho-D-glycerate <=> 3-Phosphonooxypyruvate. 3-Phospho-D-glycerate + NAD+ <=> 3-Phosphonooxypyruvate + NADH + H+ (R01513, EC 1.1.1.95). Catalysed by D-3-phosphoglycerate dehydrogenase / 2-oxoglutarate reductase: serA (PUR_33780), PUR_41310.
2. 3-Phosphonooxypyruvate <=> O-Phospho-L-serine. O-Phospho-L-serine + 2-Oxoglutarate <=> 3-Phosphonooxypyruvate + L-Glutamate (R04173, EC 2.6.1.52). Catalysed by phosphoserine aminotransferase: serC (PUR_18230).
3. O-Phospho-L-serine <=> L-Serine. O-Phospho-L-serine + H2O <=> L-Serine + Orthophosphate (R00582, EC 3.1.3.3). Catalysed by phosphoserine phosphatase: ysaA (PUR_29530).

C10-C20 isoprenoid biosynthesis, bacteria (module M00364, complete in this genome)
1. Dimethylallyl diphosphate + Isopentenyl diphosphate <=> Geranyl diphosphate. Dimethylallyl diphosphate + Isopentenyl diphosphate <=> Diphosphate + Geranyl diphosphate (R01658, EC 2.5.1.1). Catalysed by geranylgeranyl diphosphate synthase, type II: ispA (PUR_35070).
2. Geranyl diphosphate + Isopentenyl diphosphate <=> trans,trans-Farnesyl diphosphate. Geranyl diphosphate + Isopentenyl diphosphate <=> Diphosphate + trans,trans-Farnesyl diphosphate (R02003, EC 2.5.1.10). Catalysed by geranylgeranyl diphosphate synthase, type II: ispA.
3. trans,trans-Farnesyl diphosphate + Isopentenyl diphosphate <=> Geranylgeranyl diphosphate. trans,trans-Farnesyl diphosphate + Isopentenyl diphosphate <=> Diphosphate + Geranylgeranyl diphosphate (R02061, EC 2.5.1.29). Catalysed by geranylgeranyl diphosphate synthase, type II: ispA.

Proline biosynthesis, glutamate => proline (module M00015, complete in this genome)
1. L-Glutamate <=> L-Glutamyl 5-phosphate. ATP + L-Glutamate <=> ADP + L-Glutamyl 5-phosphate (R00239, EC 2.7.2.11). Catalysed by glutamate 5-kinase: proB (PUR_32930).
2. L-Glutamyl 5-phosphate <=> L-Glutamate 5-semialdehyde. L-Glutamate 5-semialdehyde + Orthophosphate + NADP+ <=> L-Glutamyl 5-phosphate + NADPH + H+ (R03313, EC 1.2.1.41). Catalysed by glutamate-5-semialdehyde dehydrogenase: proA (PUR_32940).
3. L-Glutamate 5-semialdehyde <=> (S)-1-Pyrroline-5-carboxylate. L-Glutamate 5-semialdehyde <=> (S)-1-Pyrroline-5-carboxylate + H2O (R03314). Non-enzymatic.
4. (S)-1-Pyrroline-5-carboxylate <=> L-Proline. L-Proline + NADP+ <=> (S)-1-Pyrroline-5-carboxylate + NADPH + H+ (R01251, EC 1.5.1.2). Catalysed by pyrroline-5-carboxylate reductase: proC1 (PUR_11000), proC_1 (PUR_32950).

Coenzyme A biosynthesis, pantothenate => CoA (module M00120, complete in this genome)
1. Pantothenate <=> D-4'-Phosphopantothenate. ATP + Pantothenate <=> ADP + D-4'-Phosphopantothenate (R03018, EC 2.7.1.33). Catalysed by type III pantothenate kinase: coaX (PUR_00610).
2. D-4'-Phosphopantothenate <=> (R)-4'-Phosphopantothenoyl-L-cysteine. Reaction R04230 or R04231.
3. (R)-4'-Phosphopantothenoyl-L-cysteine <=> Pantetheine 4'-phosphate. Reaction R03269.
4. Pantetheine 4'-phosphate <=> Dephospho-CoA. ATP + Pantetheine 4'-phosphate <=> Diphosphate + Dephospho-CoA (R03035, EC 2.7.7.3). Catalysed by pantetheine-phosphate adenylyltransferase: coaD (PUR_25940).
5. Dephospho-CoA <=> CoA. ATP + Dephospho-CoA <=> ADP + CoA (R00130, EC 2.7.1.24). Catalysed by dephospho-CoA kinase: coaE (PUR_19350).

Leucine biosynthesis, 2-oxoisovalerate => 2-oxoisocaproate (module M00432, complete in this genome)
1. 3-Methyl-2-oxobutanoic acid + Acetyl-CoA <=> alpha-Isopropylmalate. Reaction R01213.
2. alpha-Isopropylmalate => (2R,3S)-3-Isopropylmalate. alpha-Isopropylmalate <=> 2-Isopropylmaleate + H2O (R03968, EC 4.2.1.33). Catalysed by 3-isopropylmalate/(R)-2-methylmalate dehydratase large subunit: leuC (PUR_32860); 3-isopropylmalate/(R)-2-methylmalate dehydratase small subunit: leuD (PUR_32850). Then: (2R,3S)-3-Isopropylmalate <=> 2-Isopropylmaleate + H2O (R04001, EC 4.2.1.33). Catalysed by 3-isopropylmalate/(R)-2-methylmalate dehydratase large subunit: leuC; 3-isopropylmalate/(R)-2-methylmalate dehydratase small subunit: leuD.
3. (2R,3S)-3-Isopropylmalate <=> 4-Methyl-2-oxopentanoate. (2R,3S)-3-Isopropylmalate + NAD+ <=> (2S)-2-Isopropyl-3-oxosuccinate + NADH + H+ (R04426, EC 1.1.1.85). Catalysed by 3-isopropylmalate dehydrogenase: leuB (PUR_13860). Then: 4-Methyl-2-oxopentanoate + CO2 <=> (2S)-2-Isopropyl-3-oxosuccinate (R01652). Non-enzymatic.

Pyruvate oxidation, pyruvate => acetyl-CoA (module M00307, complete in this genome)
1. Pyruvate + Thiamin diphosphate => 2-(alpha-Hydroxyethyl)thiamine diphosphate. Pyruvate + Thiamin diphosphate <=> 2-(alpha-Hydroxyethyl)thiamine diphosphate + CO2 (R00014, EC 1.2.4.1, 2.2.1.6). Catalysed by pyruvate dehydrogenase E1 component subunit alpha: pdhA (PUR_29340); pyruvate dehydrogenase E1 component subunit beta: pdhB (PUR_29330); acetolactate synthase I/II/III large subunit: ilvB, PUR_27340; acetolactate synthase I/III small subunit: ilvH.
2. 2-(alpha-Hydroxyethyl)thiamine diphosphate + Enzyme N6-(lipoyl)lysine <=> [Dihydrolipoyllysine-residue acetyltransferase] S-acetyldihydrolipoyllysine + Thiamin diphosphate (R03270, EC 1.2.4.1). Catalysed by pyruvate dehydrogenase E1 component subunit alpha: pdhA; pyruvate dehydrogenase E1 component subunit beta: pdhB.
3. [Dihydrolipoyllysine-residue acetyltransferase] S-acetyldihydrolipoyllysine => Acetyl-CoA + Enzyme N6-(dihydrolipoyl)lysine. Acetyl-CoA + Enzyme N6-(dihydrolipoyl)lysine <=> CoA + [Dihydrolipoyllysine-residue acetyltransferase] S-acetyldihydrolipoyllysine (R02569, EC 2.3.1.12). Catalysed by pyruvate dehydrogenase E2 component (dihydrolipoyllysine-residue acetyltransferase): pdhC (PUR_29320), acoC (PUR_42800).
